Pathway: Biosynthesis of nucleotide sugars - Helicobacter pylori F57
KEGG pathway hex01250
Organism: Helicobacter pylori F57 (Prokaryotes > Bacteria > Campylobacterota > Helicobacter)
Projected from a reference pathway through KEGG orthologs, so not all of it need apply to this organism.
Class: Pathway map

[UDP-MurNAc biosynthesis, Fru-6P => UDP-MurNAc (module M00995, complete in this genome)]
1. D-Fructose 6-phosphate => D-Glucosamine 6-phosphate. L-Glutamine + D-Fructose 6-phosphate <=> L-Glutamate + D-Glucosamine 6-phosphate (R00768, EC 2.6.1.16). Catalysed by glutamine---fructose-6-phosphate transaminase (isomerizing): glmS (HPF57_1444).
2. D-Glucosamine 6-phosphate => alpha-D-Glucosamine 1-phosphate. alpha-D-Glucosamine 1-phosphate <=> D-Glucosamine 6-phosphate (R02060, EC 5.4.2.10). Catalysed by phosphoglucosamine mutase: glmM (HPF57_0086).
3. alpha-D-Glucosamine 1-phosphate => N-Acetyl-alpha-D-glucosamine 1-phosphate. Acetyl-CoA + alpha-D-Glucosamine 1-phosphate <=> CoA + N-Acetyl-alpha-D-glucosamine 1-phosphate (R05332, EC 2.3.1.157). Catalysed by bifunctional UDP-N-acetylglucosamine pyrophosphorylase / glucosamine-1-phosphate N-acetyltransferase: glmU (HPF57_0706).
4. N-Acetyl-alpha-D-glucosamine 1-phosphate => UDP-N-acetyl-alpha-D-glucosamine. UTP + N-Acetyl-alpha-D-glucosamine 1-phosphate <=> Diphosphate + UDP-N-acetyl-alpha-D-glucosamine (R00416, EC 2.7.7.23). Catalysed by bifunctional UDP-N-acetylglucosamine pyrophosphorylase / glucosamine-1-phosphate N-acetyltransferase: glmU.
5. UDP-N-acetyl-alpha-D-glucosamine => UDP-N-acetyl-3-(1-carboxyvinyl)-D-glucosamine. Phosphoenolpyruvate + UDP-N-acetyl-alpha-D-glucosamine <=> UDP-N-acetyl-3-(1-carboxyvinyl)-D-glucosamine + Orthophosphate (R00660, EC 2.5.1.7). Catalysed by UDP-N-acetylglucosamine 1-carboxyvinyltransferase: murA (HPF57_0671).
6. UDP-N-acetyl-3-(1-carboxyvinyl)-D-glucosamine => UDP-N-acetylmuramate. UDP-N-acetylmuramate + NAD+ <=> UDP-N-acetyl-3-(1-carboxyvinyl)-D-glucosamine + NADH + H+ (R03191, EC 1.3.1.98). Catalysed by UDP-N-acetylmuramate dehydrogenase: murB (HPF57_1333). Alternatively: UDP-N-acetylmuramate + NADP+ <=> UDP-N-acetyl-3-(1-carboxyvinyl)-D-glucosamine + NADPH + H+ (R03192, EC 1.3.1.98). Catalysed by UDP-N-acetylmuramate dehydrogenase: murB.

[CMP-Pse5Ac7Ac biosynthesis, UDP-GlcNAc => CMP-Pse5Ac7Ac (module M01007, complete in this genome)]
1. UDP-N-acetyl-alpha-D-glucosamine => UDP-2-acetamido-2,6-dideoxy-beta-L-arabino-hexos-4-ulose. UDP-N-acetyl-alpha-D-glucosamine <=> UDP-2-acetamido-2,6-dideoxy-beta-L-arabino-hexos-4-ulose + H2O (R09697, EC 4.2.1.115). Catalysed by UDP-N-acetylglucosamine 4,6-dehydratase: flmA (HPF57_0862).
2. UDP-2-acetamido-2,6-dideoxy-beta-L-arabino-hexos-4-ulose => UDP-4-amino-4,6-dideoxy-N-acetyl-beta-L-altrosamine. UDP-4-amino-4,6-dideoxy-N-acetyl-beta-L-altrosamine + 2-Oxoglutarate <=> UDP-2-acetamido-2,6-dideoxy-beta-L-arabino-hexos-4-ulose + L-Glutamate (R09825, EC 2.6.1.92). Catalysed by UDP-4-amino-4,6-dideoxy-L-N-acetyl-beta-L-altrosamine transaminase: HPF57_1051.
3. UDP-4-amino-4,6-dideoxy-N-acetyl-beta-L-altrosamine => UDP-2,4-bis(acetamido)-2,4,6-trideoxy-beta-L-altropyranose. UDP-4-amino-4,6-dideoxy-N-acetyl-beta-L-altrosamine + Acetyl-CoA <=> UDP-2,4-bis(acetamido)-2,4,6-trideoxy-beta-L-altropyranose + CoA (R09842, EC 2.3.1.202). Catalysed by UDP-4-amino-4,6-dideoxy-N-acetyl-beta-L-altrosamine N-acetyltransferase: flaG-1 (HPF57_0380).
4. UDP-2,4-bis(acetamido)-2,4,6-trideoxy-beta-L-altropyranose => 2,4-Bis(acetamido)-2,4,6-trideoxy-beta-L-altropyranose. UDP-2,4-bis(acetamido)-2,4,6-trideoxy-beta-L-altropyranose + H2O <=> 2,4-Bis(acetamido)-2,4,6-trideoxy-beta-L-altropyranose + UDP (R09834, EC 3.6.1.57). Catalysed by UDP-2,4-diacetamido-2,4,6-trideoxy-beta-L-altropyranose hydrolase: neuA-2 (HPF57_0379).
5. 2,4-Bis(acetamido)-2,4,6-trideoxy-beta-L-altropyranose => Pseudaminic acid. 2,4-Bis(acetamido)-2,4,6-trideoxy-beta-L-altropyranose + Phosphoenolpyruvate + H2O <=> Pseudaminic acid + Orthophosphate (R09841, EC 2.5.1.97). Catalysed by pseudaminic acid synthase: neuB (HPF57_0197).
6. Pseudaminic acid => CMP-pseudaminic acid. Pseudaminic acid + CTP <=> CMP-pseudaminic acid + Diphosphate (R09843, EC 2.7.7.81). Catalysed by pseudaminic acid cytidylyltransferase: neuA (HPF57_0378).

[ADP-LDmanHep biosynthesis, sedoheptulose-7P => ADP-LDmanHep (module M00064, complete in this genome)]
1. Sedoheptulose 7-phosphate <=> D-glycero-beta-D-manno-Heptose 7-phosphate (R05645, EC 5.3.1.28). Catalysed by D-sedoheptulose 7-phosphate isomerase: gmhA (HPF57_0875).
2. D-glycero-beta-D-manno-Heptose 7-phosphate => D-glycero-beta-D-manno-Heptose 1,7-bisphosphate. ATP + D-glycero-beta-D-manno-Heptose 7-phosphate <=> ADP + D-glycero-beta-D-manno-Heptose 1,7-bisphosphate (R05646, EC 2.7.1.167). Catalysed by D-beta-D-heptose 7-phosphate kinase / D-beta-D-heptose 1-phosphate adenosyltransferase: waaE (HPF57_0876).
3. D-glycero-beta-D-manno-Heptose 1,7-bisphosphate => D-glycero-beta-D-manno-Heptose 1-phosphate. D-glycero-beta-D-manno-Heptose 1,7-bisphosphate + H2O <=> D-glycero-beta-D-manno-Heptose 1-phosphate + Orthophosphate (R05647, EC 3.1.3.82). Catalysed by D-glycero-D-manno-heptose 1,7-bisphosphate phosphatase: HPF57_0878.
4. D-glycero-beta-D-manno-Heptose 1-phosphate => ADP-D-glycero-beta-D-manno-heptose. ATP + D-glycero-beta-D-manno-Heptose 1-phosphate <=> Diphosphate + ADP-D-glycero-beta-D-manno-heptose (R05644, EC 2.7.7.70). Catalysed by D-beta-D-heptose 7-phosphate kinase / D-beta-D-heptose 1-phosphate adenosyltransferase: waaE.
5. ADP-D-glycero-beta-D-manno-heptose <=> ADP-L-glycero-beta-D-manno-heptose (R05176, EC 5.1.3.20). Catalysed by ADP-L-glycero-D-manno-heptose 6-epimerase: gmhD (HPF57_0877).

[CMP-KDO biosynthesis, ribulose-5P => CMP-KDO (module M00063, complete in this genome)]
1. D-Ribulose 5-phosphate => D-Arabinose 5-phosphate. D-Arabinose 5-phosphate <=> D-Ribulose 5-phosphate (R01530, EC 5.3.1.13). Catalysed by arabinose-5-phosphate isomerase: HPF57_1341.
2. D-Arabinose 5-phosphate => 3-Deoxy-D-manno-octulosonate 8-phosphate. 3-Deoxy-D-manno-octulosonate 8-phosphate + Orthophosphate <=> Phosphoenolpyruvate + D-Arabinose 5-phosphate + H2O (R03254, EC 2.5.1.55). Catalysed by 2-dehydro-3-deoxyphosphooctonate aldolase (KDO 8-P synthase): kdsA (HPF57_0003).
3. 3-Deoxy-D-manno-octulosonate 8-phosphate => 3-Deoxy-D-manno-octulosonate. 3-Deoxy-D-manno-octulosonate 8-phosphate + H2O <=> 3-Deoxy-D-manno-octulosonate + Orthophosphate (R03350, EC 3.1.3.45). Catalysed by 3-deoxy-D-manno-octulosonate 8-phosphate phosphatase (KDO 8-P phosphatase): HPF57_1505.
4. 3-Deoxy-D-manno-octulosonate => CMP-3-deoxy-D-manno-octulosonate. CTP + 3-Deoxy-D-manno-octulosonate <=> Diphosphate + CMP-3-deoxy-D-manno-octulosonate (R03351, EC 2.7.7.38). Catalysed by 3-deoxy-manno-octulosonate cytidylyltransferase (CMP-KDO synthetase): kdsB (HPF57_0249).

[UDP-Glc biosynthesis, Glc => UDP-Glc (module M00549, complete in this genome)]
1. alpha-D-Glucose => alpha-D-Glucose 6-phosphate. ATP + alpha-D-Glucose <=> ADP + alpha-D-Glucose 6-phosphate (R01786, EC 2.7.1.2). Catalysed by glucokinase: glk (HPF57_1065).
2. alpha-D-Glucose 6-phosphate => D-Glucose 1-phosphate. D-Glucose 1-phosphate <=> alpha-D-Glucose 6-phosphate (R00959, EC 5.4.2.2). Catalysed by phosphomannomutase / phosphoglucomutase: algC (HPF57_1234).
3. D-Glucose 1-phosphate => UDP-glucose. UTP + D-Glucose 1-phosphate <=> Diphosphate + UDP-glucose (R00289, EC 2.7.7.9). Catalysed by UTP--glucose-1-phosphate uridylyltransferase: galU (HPF57_0669).

[GDP-L-Fuc biosynthesis, GDP-Man => GDP-L-Fuc (module M01016, complete in this genome)]
1. GDP-mannose => GDP-4-dehydro-6-deoxy-D-mannose. GDP-mannose <=> GDP-4-dehydro-6-deoxy-D-mannose + H2O (R00888, EC 4.2.1.47). Catalysed by GDPmannose 4,6-dehydratase: gmd (HPF57_1302).
2. GDP-4-dehydro-6-deoxy-D-mannose => GDP-L-fucose. GDP-L-fucose + NADP+ <=> GDP-4-dehydro-6-deoxy-D-mannose + NADPH + H+ (R05692, EC 1.1.1.271). Catalysed by GDP-L-fucose synthase: nolK (HPF57_1301).

[GDP-D-Rha4N biosynthesis, Fru-6P => GDP-D-Rha4N (module M01006, partly present)]
1. D-Fructose 6-phosphate <=> D-Mannose 6-phosphate. Reaction R00772. No gene is listed for this step.
2. D-Mannose 6-phosphate <=> D-Mannose 1-phosphate (R01818, EC 5.4.2.8). Catalysed by phosphomannomutase / phosphoglucomutase: algC.
3. D-Mannose 1-phosphate => GDP-mannose. GTP + D-Mannose 1-phosphate <=> Diphosphate + GDP-mannose (R00885, EC 2.7.7.13). Catalysed by mannose-1-phosphate guanylyltransferase: algA (HPF57_1303).
4. GDP-mannose => GDP-4-dehydro-6-deoxy-D-mannose. Reaction R00888 (gmd), as in step 1 of module M01016.
5. GDP-4-dehydro-6-deoxy-D-mannose => GDP-4-amino-4,6-dideoxy-alpha-D-mannose. Reaction R10460. No gene is listed for this step.

[GDP-DDmanHep biosynthesis, sedoheptulose-7P => GDP-DDmanHep (module M01028, partly present)]
1. Sedoheptulose 7-phosphate <=> D-glycero-alpha-D-manno-Heptose 7-phosphate (R09769, EC 5.3.1.28). Catalysed by D-sedoheptulose 7-phosphate isomerase: gmhA.
2. D-glycero-alpha-D-manno-Heptose 7-phosphate => D-glycero-alpha-D-manno-Heptose 1,7-bisphosphate. Reaction R09770. No gene is listed for this step.
3. D-glycero-alpha-D-manno-Heptose 1,7-bisphosphate => D-glycero-alpha-D-manno-Heptose 1-phosphate. D-glycero-alpha-D-manno-Heptose 1,7-bisphosphate + H2O <=> D-glycero-alpha-D-manno-Heptose 1-phosphate + Orthophosphate (R09771, EC 3.1.3.83). Catalysed by D-glycero-D-manno-heptose 1,7-bisphosphate phosphatase: HPF57_0878.
4. D-glycero-alpha-D-manno-Heptose 1-phosphate => GDP-D-glycero-alpha-D-manno-heptose. Reaction R09772. No gene is listed for this step.

[Further reactions]
* UDP-N-acetyl-2-amino-2-deoxy-D-glucuronate => UDP-2-acetamido-2-deoxy-alpha-D-ribo-hex-3-uluronate. UDP-N-acetyl-2-amino-2-deoxy-D-glucuronate + NAD+ <=> UDP-2-acetamido-2-deoxy-alpha-D-ribo-hex-3-uluronate + NADH + H+ (R10140, EC 1.1.1.335). Catalysed by UDP-N-acetyl-2-amino-2-deoxyglucuronate dehydrogenase: wbpB (HPF57_0700).
* UDP-glucose <=> UDP-alpha-D-galactose (R00291, EC 5.1.3.2). Catalysed by UDP-glucose 4-epimerase: galE (HPF57_1056).
* alpha-D-Glucose 6-phosphate <=> D-Fructose 6-phosphate (R13199, EC 5.3.1.9). Catalysed by glucose-6-phosphate isomerase: pgi (HPF57_1128).

[Modules complete in this genome]
* CMP-KDO biosynthesis, ribulose-5P => CMP-KDO (M00063)
* ADP-LDmanHep biosynthesis, sedoheptulose-7P => ADP-LDmanHep (M00064)
* UDP-Glc biosynthesis, Glc => UDP-Glc (M00549)
* UDP-GlcNAc biosynthesis, prokaryotes, Fru-6P => UDP-GlcNAc (M00909)
* UDP-MurNAc biosynthesis, Fru-6P => UDP-MurNAc (M00995)
* GDP-L-Fuc biosynthesis, GDP-Man => GDP-L-Fuc (M01016)
* CMP-Pse5Ac7Ac biosynthesis, UDP-GlcNAc => CMP-Pse5Ac7Ac (M01007)
